Transport, Outer Membrane in Achromobacter xylosoxidans
Subsystem of Achromobacter xylosoxidans PCF1_G1418 (cristalzucsd/Achromobacter_xylosoxidans), a genome-scale metabolic model of Achromobacter xylosoxidans. It holds 30 reactions and 14 genes.
The model file names no subsystems; reactions are grouped by the subsystem or pathway that their identifiers have in BiGG, VMH, KEGG or MetaCyc, so a group may be only a fragment of its pathway.

- Inosine [extracellular] <=> Inosine [periplasm]. Inosine transport via diffusion (extracellular to periplasm), encoded by fig|222.450.peg.3043.
- H+ [periplasm] + Coprogen [extracellular] => H+ [cytoplasm] + Coprogen [periplasm]. Coprogen transport via ton system (extracellular), encoded by fig|222.450.peg.917 and fig|222.450.peg.5702.
- H+ [periplasm] + Fe(III)dicitrate [extracellular] => H+ [cytoplasm] + Fe(III)dicitrate [periplasm]. Ferric-dicitrate transport via ton system (extracellular), encoded by fig|222.450.peg.917.
- Fe-enterobactin [extracellular] + H+ [periplasm] => H+ [cytoplasm] + Fe-enterobactin [periplasm]. Fe-enterobactin transport via ton system (extracellular), encoded by fig|222.450.peg.3870 and fig|222.450.peg.917 and fig|222.450.peg.5702.
- Dodecanoate (n-C12:0) [extracellular] => Dodecanoate (n-C12:0) [periplasm]. Fatty acid (dodecanoate) transport via facilitated irreversible diffusion (extracellular to periplasm), encoded by fig|222.450.peg.3351.
- Tetradecanoate (n-C14:0) [extracellular] => Tetradecanoate (n-C14:0) [periplasm]. Tetradecanoate transport via facilitated irreversible diffusion (extracellular to periplasm), encoded by fig|222.450.peg.3351.
- Hexadecanoate (n-C16:0) [extracellular] => Hexadecanoate (n-C16:0) [periplasm]. Hexadecanoate transport via facilitated irreversible diffusion (extracellular to periplasm), encoded by fig|222.450.peg.3351.
- Octadecanoate (n-C18:0) [extracellular] => Octadecanoate (n-C18:0) [periplasm]. Octadecanoate transport via facilitated irreversible diffusion (extracellular to periplasm), encoded by fig|222.450.peg.3351.
- Octadecenoate (n-C18:1) [extracellular] => Octadecenoate (n-C18:1) [periplasm]. Octadecenoate (n-C18:1) transport via facilitated irreversible diffusion (extracellular to periplasm), encoded by fig|222.450.peg.3351.
- H+ [extracellular] + Cu+ [cytoplasm] => H+ [cytoplasm] + Cu+ [extracellular]. Copper transport out via proton antiport, encoded by fig|222.450.peg.1927 and fig|222.450.peg.1429 and fig|222.450.peg.480.
- Tetradecenoate (n-C14:1) [extracellular] => Tetradecenoate (n-C14:1) [periplasm]. Tetradecenoate transport via facilitated irreversible diffusion (extracellular to periplasm), encoded by fig|222.450.peg.3351.
- Hexadecenoate (n-C16:1) [extracellular] => Hexadecenoate (n-C16:1) [periplasm]. Hexadecenoate transport via facilitated irreversible diffusion (extracellular to periplasm), encoded by fig|222.450.peg.3351.
- H+ [periplasm] + Ferric 2,3-dihydroxybenzoylserine [extracellular] => H+ [cytoplasm] + Ferric 2,3-dihydroxybenzoylserine [periplasm]. Ferric 2,3-dihydroxybenzoylserine transport via ton system (extracellular), encoded by (fig|222.450.peg.451 and fig|222.450.peg.5702) or (fig|222.450.peg.5702 and fig|222.450.peg.1314).
- H+ [periplasm] + Chloramphenicol [periplasm] => H+ [cytoplasm] + Chloramphenicol [extracellular]. Chloramphenicol transport via TolC system, encoded by fig|222.450.peg.5084 and fig|222.450.peg.1216 and fig|222.450.peg.5083.
- Fusidic acid [periplasm] + H+ [periplasm] => H+ [cytoplasm] + Fusidic acid [extracellular]. Fusidic acid transport via TolC system, encoded by fig|222.450.peg.5084 and fig|222.450.peg.1216 and fig|222.450.peg.5083.
- H+ [periplasm] + Minocycline [periplasm] => H+ [cytoplasm] + Minocycline [extracellular]. Minocycline transport via TolC system, encoded by fig|222.450.peg.5084 and fig|222.450.peg.1216 and fig|222.450.peg.5083.
- H+ [periplasm] + Doxorubicin [periplasm] => H+ [cytoplasm] + Doxorubicin [extracellular]. Doxorubicin transport via TolC system, encoded by fig|222.450.peg.5084 and fig|222.450.peg.1216 and fig|222.450.peg.5083.
- H+ [periplasm] + Tetracycline [periplasm] => H+ [cytoplasm] + Tetracycline [extracellular]. Tetracycline transport via TolC system, encoded by fig|222.450.peg.5084 and fig|222.450.peg.1216 and fig|222.450.peg.5083.
- H+ [periplasm] + Cob(I)alamin [extracellular] => H+ [cytoplasm] + Cob(I)alamin [periplasm]. Cob(1)alamin transport via ton system (extermal), encoded by fig|222.450.peg.917 and fig|222.450.peg.5702.
- H+ [periplasm] + Cobinamide [extracellular] => H+ [cytoplasm] + Cobinamide [periplasm]. Cobinamide transport via ton system (extermal), encoded by fig|222.450.peg.917 and fig|222.450.peg.5702.
- 1-O-methyl-Beta-D-glucuronate [extracellular] <=> 1-O-methyl-Beta-D-glucuronate [periplasm]. 1-O-methyl-Beta-D-glucuronate via diffusion (extracellular), no gene assigned.
- Adenosylcobalamin [extracellular] + H+ [periplasm] => H+ [cytoplasm] + Adenosylcobalamin [periplasm]. Adenosylcobalimin transport via ton system (extermal), encoded by fig|222.450.peg.917 and fig|222.450.peg.5702.
- D-Glucose [extracellular] <=> D-Glucose [periplasm]. Glucose transport via diffusion (extracellular to periplasm), no gene assigned.
- H+ [periplasm] + Generic ferrioxamine-Fe-III [extracellular] => H+ [cytoplasm] + Generic ferrioxamine-Fe-III [periplasm]. Ferroxamine transport via ton system (extracellular), encoded by fig|222.450.peg.287 and fig|222.450.peg.917.
- H+ [periplasm] + Fe(III)hydroxamate [extracellular] => H+ [cytoplasm] + Fe(III)hydroxamate [periplasm]. Fe(III)hydroxamine transport via ton system (extracellular), encoded by fig|222.450.peg.287 and fig|222.450.peg.917 and fig|222.450.peg.5702.
- H+ [periplasm] + Ferrichrome [extracellular] => H+ [cytoplasm] + Ferrichrome [periplasm]. Ferrichrome transport via ton system (extracellular), encoded by fig|222.450.peg.5702 and fig|222.450.peg.917 and fig|222.450.peg.287.
- Rifampin [extracellular] <=> Rifampin [periplasm]. Rifampin transport via diffusion (extracellular to periplasm), spontaneous (no gene).
- H+ [periplasm] + Rifampin [periplasm] => H+ [cytoplasm] + Rifampin [extracellular]. Rifampin transport via TolC system, encoded by fig|222.450.peg.5084 and fig|222.450.peg.1216 and fig|222.450.peg.5083.
- Novobiocin [periplasm] + H+ [periplasm] => Novobiocin [extracellular] + H+ [cytoplasm]. Novobiocin transport via TolC system, encoded by fig|222.450.peg.5084 and fig|222.450.peg.1216 and fig|222.450.peg.5083.
- Novobiocin [extracellular] <=> Novobiocin [periplasm]. Novobiocin transport via diffusion (extracellular to periplasm), spontaneous (no gene).

Genes: fig|222.450.peg.3043, fig|222.450.peg.917, fig|222.450.peg.5702, fig|222.450.peg.3870, fig|222.450.peg.3351, fig|222.450.peg.1927, fig|222.450.peg.1429, fig|222.450.peg.480, fig|222.450.peg.451, fig|222.450.peg.1314, fig|222.450.peg.5084, fig|222.450.peg.1216, fig|222.450.peg.5083, fig|222.450.peg.287